Path2Models BMID000000140332: Vitamin B6 metabolism
Organism: Rhodopseudomonas palustris (strain BisB5)
18 reactions and 15 genes.
The model assigns no subsystems; reactions are grouped by the KEGG pathway of their KEGG reaction, so a group may be only a fragment of its pathway. Arrows are two-way because the pipeline did not curate directions.

1. Pyridoxamine-5'-phosphate:oxygen oxidoreductase (deaminating), EC 1.4.3.5
   H2O + pyridoxamine 5'-phosphate(1-) + dioxygen <=> NH4(+) + pyridoxal 5'-phosphate + hydrogen peroxide  (intracellular)
   Genes: RPD_1307 or MetaCyc_GHDC_378_MONOMER or MetaCyc_GHDC_491_MONOMER or MetaCyc_GHDC_3895_MONOMER or MetaCyc_GHDC_1330_MONOMER

2. Pyridoxamine:oxygen oxidoreductase (deaminating), EC 1.4.3.5
   H2O + dioxygen + pyridoxaminium(1+) <=> NH4(+) + hydrogen peroxide + pyridoxal  (intracellular)
   Genes: RPD_1307

3. ATP:pyridoxal 5'-phosphotransferase, EC 2.7.1.35
   H(+) + pyridoxal 5'-phosphate + ADP <=> ATP + pyridoxal  (intracellular)
   Genes: RPD_2302

4. Pyridoxine:oxygen oxidoreductase (deaminating), EC 1.1.3.12, 1.4.3.5
   dioxygen + pyridoxine <=> hydrogen peroxide + pyridoxal  (intracellular)
   Genes: RPD_1307

5. Pyridoxine:NADP+ 4-oxidoreductase, EC 1.1.1.65
   H(+) + pyridoxal + NADPH <=> pyridoxine + NADP(+)  (intracellular)
   Genes: RPD_1307

6. ATP:pyridoxine 5'-phosphotransferase, EC 2.7.1.-, 2.7.1.35
   H(+) + pyridoxine 5'-phosphate(2-) + ADP <=> ATP + pyridoxine  (intracellular)
   Genes: RPD_2302

7. pyridoxine-5'-phosphate phosphohydrolase, EC 3.1.3.74
   H2O + pyridoxine 5'-phosphate(2-) <=> pyridoxine + phosphate  (intracellular)
   Genes: RPD_2302

8. pyridoxal-5'-phosphate phosphohydrolase, EC 3.1.3.74
   pyridoxal + phosphate <=> pyridoxal 5'-phosphate + H2O  (intracellular)
   Genes: RPD_2302

9. Pyridoxine 5-phosphate:oxygen oxidoreductase, EC 1.4.3.5
   dioxygen + pyridoxine 5'-phosphate(2-) <=> pyridoxal 5'-phosphate + hydrogen peroxide  (intracellular)
   Genes: RPD_1307 or MetaCyc_GHDC_1330_MONOMER

10. ATP:pyridoxal 5'-phosphotransferase, EC 2.7.1.35
   H(+) + pyridoxamine 5'-phosphate(1-) + ADP <=> ATP + pyridoxaminium(1+)  (intracellular)
   Genes: RPD_2302

11. pyridoxamine-5'-phosphate phosphohydrolase, EC 3.1.3.74
   H2O + pyridoxamine 5'-phosphate(1-) <=> pyridoxaminium(1+) + phosphate  (intracellular)
   Genes: RPD_2302

12. pyridoxine 5'-phosphate synthase, EC 2.6.99.2
   H(+) + 2 H2O + pyridoxine 5'-phosphate(2-) + phosphate <=> 3-ammonio-2-oxopropyl phosphate(1-) + 1-deoxy-D-xylulose 5-phosphate(2-)  (intracellular)
   Genes: RPD_2648 or MetaCyc_GHDC_2691_MONOMER

13. R07406, EC 1.1.1.262
   2 H(+) + (2S)-2-amino-3-oxo-4-(phosphonatooxy)butanoate <=> 3-ammonio-2-oxopropyl phosphate(1-) + CO(2)  (intracellular)

14. O-Phospho-4-hydroxy-L-threonine phospho-lyase (adding water), EC 4.2.3.1
   H2O + 4-(phosphonooxy)-L-threonine <=> 4-hydroxy-L-threonine + phosphate  (intracellular)
   Genes: RPD_0822

15. NAD-dependent threonine 4-phosphate dehydrogenase, EC 1.1.1.262
   2 H(+) + NADH(2-) + (2S)-2-amino-3-oxo-4-(phosphonatooxy)butanoate <=> 4-(phosphonooxy)-L-threonine + NAD(+)  (intracellular)
   Genes: RPD_2970 or MetaCyc_GHDC_3019_MONOMER

16. 4-phospho-D-erythronate:NAD+ 2-oxidoreductase, EC 1.1.1.290
   H(+) + NADH(2-) + (R)-3-hydroxy-2-oxo-4-(phosphonatoooxy)butanoate <=> 4-O-phosphonato-D-erythronate(3-) + NAD(+)  (intracellular)
   Genes: MetaCyc_GHDC_3967_MONOMER

17. D-erythrose 4-phosphate:NAD+ oxidoreductase, EC 1.2.1.72
   H2O + D-erythrose 4-phosphate(2-) + NAD(+) <=> 2 H(+) + NADH(2-) + 4-O-phosphonato-D-erythronate(3-)  (intracellular)
   Genes: MetaCyc_GHDC_4383_MONOMER

18. O-Phospho-4-hydroxy-L-threonine:2-oxoglutarate aminotransferase, EC 2.6.1.52
   2-oxoglutarate + 4-(phosphonooxy)-L-threonine <=> (R)-3-hydroxy-2-oxo-4-(phosphonatoooxy)butanoate + L-glutamate  (intracellular)
   Genes: RPD_3906 or MetaCyc_GHDC_3968_MONOMER